Organism: Bos taurus
Category: Metabolic

Summary
A triglyceride (TG, triacylglycerol, TAG, or triacylglyceride) is an ester derived from glycerol and three fatty acids. Triglycerides are the main constituents of body fat in humans and other animals, as well as vegetable fat. They are also present in the blood to enable the bidirectional transference of adipose fat and blood glucose from the liver, and are a major component of human skin oils (Wikipedia). De novo biosynthesis of triglycerides is also known as the phosphatidic acid pathway, and it is mainly associated with the liver and adipose tissue. All membrane-localized enzymes are coloured dark green in the image. First, dihydroxyacetone phosphate (or glycerone phosphate) from glycolysis is used by the cytosolic enzyme glycerol-3-phosphate dehydrogenase [NAD(+)] to synthesize sn-glycerol 3-phosphate. Second, the mitochondrial outer membrane enzyme glycerol-3-phosphate acyltransferase esterifies an acyl-group to the sn-1 position of sn-glycerol 3-phosphate to form 1-acyl-sn-glycerol 3-phosphate (lysophosphatidic acid or LPA). The next three steps are localized to the endoplasmic reticulum membrane. The enzyme 1-acyl-sn-glycerol-3-phosphate acyltransferase converts LPA into phosphatidic acid (1,2-diacyl-sn-glycerol 3-phosphate) by esterifying an acyl-group to the sn-2 position of the glycerol backbone. Next, magnesium-dependent phosphatidate phosphatase catalyzes the conversion of phosphatidic acid into diacylglycerol. Last, the enzyme diacylglycerol O-acyltransferase synthesizes triacylglycerol from diacylglycerol and a fatty acyl-CoA.

Steps
1. NADH + Dihydroxyacetone phosphate + Hydrogen Ion => NAD + Glycerol 3-phosphate; catalysed by Glycerol-3-phosphate dehydrogenase [NAD(+)], cytoplasmic (GPD1)
2. Octanoyl-CoA + Glycerol 3-phosphate => Coenzyme A + LPA(8:0/0:0); catalysed by Dihydroxyacetone phosphate acyltransferase (GNPAT)
3. Transport: LPA(8:0/0:0) [Mitochondrial Outer Membrane] => LPA(8:0/0:0) [Endoplasmic Reticulum Membrane]
4. LPA(8:0/0:0) + Pentadecanoyl-CoA => Coenzyme A + PA(8:0/15:0); catalysed by 1-acyl-sn-glycerol-3-phosphate acyltransferase alpha (AGPAT1)
5. Water + PA(8:0/15:0) => DG(8:0/15:0/0:0) + Phosphate; catalysed by Lipin 1 (LPIN1)
6. Isooctadecanoyl-CoA + DG(8:0/15:0/0:0) => Coenzyme A + TG(8:0/15:0/i-18:0); catalysed by Diacylglycerol O-acyltransferase 1 (DGAT1)

Linked pathways
Glycolysis via Dihydroxyacetone phosphate

Proteins
Glycerol-3-phosphate dehydrogenase [NAD(+)], cytoplasmic (GPD1, Q5EA88); Dihydroxyacetone phosphate acyltransferase (GNPAT, A4IF87); Lipin 1 (LPIN1, E1BPE8); Diacylglycerol O-acyltransferase 1 (DGAT1, Q8MK44); 1-acyl-sn-glycerol-3-phosphate acyltransferase alpha (AGPAT1, Q95JH2)

Metabolites
Coenzyme A; DG(8:0/15:0/0:0); Dihydroxyacetone phosphate; Glycerol 3-phosphate; Hydrogen Ion; Isooctadecanoyl-CoA; LPA(8:0/0:0); NAD; NADH; Octanoyl-CoA; PA(8:0/15:0); Pentadecanoyl-CoA; Phosphate; TG(8:0/15:0/i-18:0); Water

Pathway: De Novo Triacylglycerol Biosynthesis TG(8:0/15:0/i-18:0) (SMP0110128, PW111171)